One subsystem of iMK_draft06 (jdtibochab/sensitivityAnalysis), a genome-scale metabolic model of an organism or community that the file does not name: 8 reactions and 23 genes.
The model file names no subsystems; reactions are grouped by the subsystem or pathway that their identifiers have in BiGG, VMH, KEGG or MetaCyc, so a group may be only a fragment of its pathway.

reaction | equation | compartment | EC | gene rule | PMID
Selenocysteine lyase | Pyridoxine 5'-phosphate + Selenocysteine → H+ + L-Alanine + Pyridoxal 5'-phosphate + Selenide | cytosol | - | CylT016732-RA | -
O3-Acetyl-L-serine acetate-lyase (adding hydrogen sulfide) | Acetate + Selenocysteine ⇌ O-Acetyl-L-serine + Selenide | cytosol | 2.5.1.47 | CylT007532-RA or CylT013674-RA or CylT021242-RA | -
Selenite:ferredoxin oxidoreductase | 7 H+ + 6 Reduced ferredoxin + Selenite → 3 H2O + 6 Oxidized ferredoxin + Selenide | cytosol | - | CylT013872-RA or CylT026760-RA | -
O3-Acetyl-L-serine acetate-lyase (adding hydrogen sulfide), mitochondria | Acetate + Selenocysteine ⇌ O-Acetyl-L-serine + Selenide | mitochondria | 2.5.1.47 | CylT010070-RA or CylT013398-RA or CylT023532-RA or CylT025807-RA | -
Selenocysteine reductase, chloroplast | Pyridoxine 5'-phosphate + Selenocysteine → H+ + L-Alanine + Pyridoxal 5'-phosphate + Selenide | chloroplast | - | CylT001175-RA or CylT004340-RA or CylT007689-RA or CylT011028-RA or CylT013557-RA | -
Se-Adenosylselenohomocysteine hydrolase | Adenosine + Selenohomocysteine ⇌ H2O + Se-Adenosylselenohomocysteine | cytosol | 3.3.1.1 | CylT004316-RA or CylT004981-RA or CylT007222-RA or CylT011526-RA or CylT013300-RA or CylT020628-RA | -
Selenomethionine-tRNA ligase | ATP C10H12N5O13P3 + Selenomethionine + TRNA(Met) → AMP C10H12N5O7P + Diphosphate + Selenomethionyl-tRNA(Met) | cytosol | - | CylT006654-RA | -
Selenomethionine methanethiol-lyase (deaminating) | H2O + Selenomethionine → 2-Oxobutanoate + Ammonium + Methaneselenol | cytosol | - | CylT004472-RA | -

Subsystem: Metabolism of other amino acids: Selenoamino acid metabolism